Steroid hormone biosynthesis in Polymorphum gilvum (strain LMG 25793 / CGMCC 1.9160 / SL003B-26A1)
Subsystem of Path2Models BMID000000141269, a genome-scale metabolic model of Polymorphum gilvum (strain LMG 25793 / CGMCC 1.9160 / SL003B-26A1). It holds 3 reactions and 3 genes.
The model assigns no subsystems; reactions are grouped by the KEGG pathway of their KEGG reaction, so a group may be only a fragment of its pathway. Arrows are two-way because the pipeline did not curate directions.

- H(+) + androstenedione + NADPH <-> testosterone + NADP(+) in the intracellular. Testosterone:NADP+ 17-oxidoreductase (EC 1.1.1.239, 1.1.1.51, 1.1.1.62, 1.1.1.63, 1.1.1.64), encoded by MetaCyc_GJ0L_3083_MONOMER or MetaCyc_GJ0L_3986_MONOMER. KEGG R01838.
- H(+) + 5alpha-androstane-3,17-dione + NADPH <-> NADP(+) + androsterone in the intracellular. Androsterone:NADP+ oxidoreductase (EC 1.1.1.209, 1.1.1.213, 1.1.1.50), encoded by MetaCyc_GJ0L_1840_MONOMER. KEGG R02477.
- H(+) + NADH(2-) + progesterone <-> pregnenolone + NAD(+) in the intracellular. Pregnenolone:NAD+ 3-oxidoreductase (EC 1.1.1.145, 1.1.1.51, 5.3.3.1), encoded by MetaCyc_GJ0L_3083_MONOMER or MetaCyc_GJ0L_3986_MONOMER. KEGG R02216.

Genes: MetaCyc_GJ0L_3083_MONOMER, MetaCyc_GJ0L_3986_MONOMER, MetaCyc_GJ0L_1840_MONOMER